A KEGG organism pathway
Organism: Ralstonia pickettii 12J (Prokaryotes > Bacteria > Betaproteobacteria > Ralstonia)
Projected from a reference pathway through KEGG orthologs, so not all of it need apply to this organism.

Interactions and regulation (reference wiring, genes placed by orthology):
- Sulfate/Thiosulfate is linked to the complex of Rpic_1223 [cysA] + Rpic_1222 [cysW] + Rpic_1221 [cysU] (relation type not given).
- Orthophosphate is linked to the complex of Rpic_2023 [pstB] + Rpic_2024 [pstA] + Rpic_2025 [pstC] + Rpic_2026 [pstS]/Rpic_3505 [pstS] (relation type not given).
- Tungstate is linked to the complex of Rpic_2867 [tupC] + Rpic_2866 [tupB] + Rpic_2244 [tupA] (relation type not given).
- Nitrate/Nitrite/Cyanate is linked to the complex of Rpic_0235 [nrtC] + Rpic_0236 [nrtB] + Rpic_0237 [nrtA] (relation type not given).
- Capsular polysaccharide is linked to the complex of Rpic_1151 [kpsM] + Rpic_1152 [kpsT] + Rpic_1150 [kpsE] (relation type not given).
- Taurine is linked to the complex of Rpic_2884 [tauB] + Rpic_2883 [tauC] + Rpic_2885 [tauA] (relation type not given).
- Alkanesulfonate is linked to the complex of Rpic_1043 [ssuB] group (Rpic_1043 [ssuB], Rpic_1217 [ssuB], Rpic_4011 [ssuB], Rpic_4036 [ssuB], Rpic_4457 [ssuB]) + Rpic_1044 [ssuC] group (Rpic_1044 [ssuC], Rpic_1216 [ssuC], Rpic_4010 [ssuC], Rpic_4037 [ssuC], Rpic_4458 [ssuC]) + Rpic_1042 [ssuA] group (Rpic_1042 [ssuA], Rpic_1213 [ssuA], Rpic_1214 [ssuA], Rpic_3602 [ssuA], Rpic_4009 [ssuA], Rpic_4038 [ssuA], Rpic_4089 [ssuA], Rpic_4455 [ssuA], Rpic_4459 [ssuA]) (relation type not given).
- L-Glutamate/L-Aspartate is linked to the complex of Rpic_0360 [gltL] + Rpic_0358 [gltJ] + Rpic_0359 [gltK] + Rpic_0357 [gltI] group (Rpic_0357 [gltI], Rpic_1475 [gltI], Rpic_2466 [gltI], Rpic_3666 [gltI]) (relation type not given).
- Lipo-oligosaccharide is linked to the complex of Rpic_2128 [nodI] + Rpic_2129 [nodJ] (relation type not given).
- Fe3+ is linked to the complex of Rpic_3216 [afuC]/Rpic_4476 [afuC] + Rpic_3215 [afuB]/Rpic_4475 [afuB] + Rpic_3211 [afuA]/Rpic_3214 [afuA]/Rpic_4473 [afuA] (relation type not given).
- Molybdate is linked to the complex of Rpic_4221 [modC] + Rpic_4222 [modB] + Rpic_0544 [modA]/Rpic_3851 [modA] (relation type not given).
- Lipoprotein is linked to the complex of Rpic_0961 [lolD] + Rpic_0960 [lolC_E_F]/Rpic_1691 [lolC_E_F] (relation type not given).
- Lipopolysaccharide is linked to the complex of Rpic_0264 [lptB] + Rpic_2681 [lptG] + Rpic_2680 [lptF] (relation type not given).
- Heme is linked to the complex of Rpic_2847 [ccmA] + Rpic_2848 [ccmB] + Rpic_2849 [ccmC] (relation type not given).
- Betaine/Choline/L-Proline is linked to Rpic_2784 [opuC] (relation type not given).
- L-Valine/L-Leucine/L-Isoleucine is linked to the complex of Rpic_1450 [livF] group (Rpic_1450 [livF], Rpic_2450 [livF], Rpic_2705 [livF], Rpic_3538 [livF], Rpic_3797 [livF], Rpic_4524 [livF], Rpic_4904 [livF]) + Rpic_4525 [livG] group (Rpic_4525 [livG], Rpic_1451 [livG], Rpic_2451 [livG], Rpic_2706 [livG], Rpic_3539 [livG], Rpic_3796 [livG], Rpic_4905 [livG]) + Rpic_1452 [livM] group (Rpic_1452 [livM], Rpic_2452 [livM], Rpic_2707 [livM], Rpic_3535 [livM], Rpic_3795 [livM], Rpic_4525 [livG], Rpic_4906 [livM]) + Rpic_1453 [livH] group (Rpic_1453 [livH], Rpic_2453 [livH], Rpic_2708 [livH], Rpic_3536 [livH], Rpic_3794 [livH], Rpic_4526 [livH], Rpic_4907 [livH]) + Rpic_0158 [livK] group (Rpic_0158 [livK], Rpic_0515 [livK], Rpic_1454 [livK], Rpic_2221 [livK], Rpic_2414 [livK], Rpic_2449 [livK], Rpic_2692 [livK], Rpic_2709 [livK], Rpic_3495 [livK], Rpic_3525 [livK], Rpic_3537 [livK], Rpic_3793 [livK], Rpic_4699 [livK], Rpic_4908 [livK]) (relation type not given).
- D-Methionine is linked to the complex of Rpic_0790 [metN] + Rpic_0791 [metI] + Rpic_0792 [metQ]/Rpic_3593 [metQ] (relation type not given).
- Urea is linked to the complex of Rpic_2189 [urtE] + Rpic_2190 [urtD] + Rpic_2191 [urtC] + Rpic_2192 [urtB] + Rpic_2193 [urtA] (relation type not given).
- Glutathione is linked to the complex of Rpic_1252 [gsiA] + Rpic_1255 [gsiD] + Rpic_1254 [gsiC] + Rpic_1253 [gsiB] (relation type not given).
- Phospholipid is linked to the complex of Rpic_0169 [mlaF]/Rpic_3240 [mlaF] + Rpic_0168 [mlaE]/Rpic_3239 [mlaE] + Rpic_3236 [mlaC] + Rpic_0170 [mlaD]/Rpic_3238 [mlaD] + Rpic_3235 [mlaB] (relation type not given).
- Adenosine/Inosine/Uridine is linked to the complex of Rpic_2379 [bmpA] + Rpic_2378 [nupC] + Rpic_2376 [nupA] + Rpic_2377 [nupB] (relation type not given).
- L-Arabinose is linked to the complex of Rpic_2996 [araG]/Rpic_3009 [araG] + Rpic_2995 [araH]/Rpic_3010 [araH] + Rpic_2997 [araF]/Rpic_3008 [araF] (relation type not given).
- D-Xylose is linked to the complex of Rpic_4075 [xylG]/Rpic_4914 [xylG] + Rpic_4076 [xylH]/Rpic_4915 [xylH] + Rpic_4074 [xylF]/Rpic_4913 [xylF] (relation type not given).
- AI-2/D-Ribose/D-Xylose is linked to the complex of Rpic_0881 [rbsA] + Rpic_0880 [rbsC] + Rpic_0882 [rbsB] (relation type not given).
- D-Galactofuranose is linked to the complex of Rpic_4095 [ytfQ] + Rpic_4096 [ytfR] + Rpic_4097 [ytfT]/Rpic_4098 [ytfT] (relation type not given).
- sn-Glycerol 3-phosphate is linked to the complex of Rpic_1095 [ugpC] + Rpic_1094 [ugpE] + Rpic_1093 [ugpA] + Rpic_1092 [ugpB] (relation type not given).
- Glycerol is linked to the complex of Rpic_3328 [glpS] + Rpic_3331 [glpQ] + Rpic_3330 [glpP] + Rpic_3333 [glpV] + Rpic_3329 [glpT] (relation type not given).

Genes:
- Rpic_1211: sulfate ABC transporter, periplasmic sulfate-binding protein [K23163]
- Rpic_1221: sulfate ABC transporter, inner membrane subunit CysT [K02046]
- Rpic_1222: sulfate ABC transporter, inner membrane subunit CysW [K02047]
- Rpic_1223: sulfate ABC transporter, ATPase subunit [K02045; EC 7.3.2.3]
- Rpic_2244: extracellular solute-binding protein family 1 [K05772]
- Rpic_2866: binding-protein-dependent transport systems inner membrane component [K05773]
- Rpic_2867: ABC transporter related [K06857; EC 7.3.2.6]
- Rpic_0237: putative nitrate transporter protein [K15576]
- Rpic_0236: nitrate ABC transporter, inner membrane subunit [K15577]
- Rpic_0235: nitrate ABC transporter, ATPase subunits C and D [K15578; EC 7.3.2.4]
- Rpic_2885: taurine ABC transporter, periplasmic binding protein [K15551]
- Rpic_2883: binding-protein-dependent transport systems inner membrane component [K15552]
- Rpic_2884: ABC transporter related [K10831; EC 7.6.2.7]
- Rpic_1042: NMT1/THI5 like domain protein [K15553]
- Rpic_1213: aliphatic sulfonates family ABC transporter, periplsmic ligand-binding protein [K15553]
- Rpic_1214: aliphatic sulfonates family ABC transporter, periplsmic ligand-binding protein [K15553]
- Rpic_3602: conserved hypothetical signal peptide protein [K15553]
- Rpic_4009: putative periplasmic substrate-binding transmembrane protein [K15553]
- Rpic_4038: NMT1/THI5 like domain protein [K15553]
- Rpic_4089: aliphatic sulfonates family ABC transporter, periplsmic ligand-binding protein [K15553]
- Rpic_4455: aliphatic sulfonates family ABC transporter, periplsmic ligand-binding protein [K15553]
- Rpic_4459: NMT1/THI5 like domain protein [K15553]
- Rpic_1044: binding-protein-dependent transport systems inner membrane component [K15554]
- Rpic_1216: binding-protein-dependent transport systems inner membrane component [K15554]
- Rpic_4010: binding-protein-dependent transport systems inner membrane component [K15554]
- Rpic_4037: binding-protein-dependent transport systems inner membrane component [K15554]
- Rpic_4458: binding-protein-dependent transport systems inner membrane component [K15554]
- Rpic_1043: ABC transporter related [K15555; EC 7.6.2.14]
- Rpic_1217: ABC transporter related [K15555; EC 7.6.2.14]
- Rpic_4011: ABC transporter related [K15555; EC 7.6.2.14]
- Rpic_4036: ABC transporter related [K15555; EC 7.6.2.14]
- Rpic_4457: ABC transporter related [K15555; EC 7.6.2.14]
- Rpic_0544: extracellular solute-binding protein family 1 [K02020]
- Rpic_3851: molybdenum ABC transporter, periplasmic molybdate-binding protein [K02020]
- Rpic_4222: molybdate ABC transporter, inner membrane subunit [K02018]
- Rpic_4221: ABC transporter related [K02017; EC 7.3.2.5]
- Rpic_3211: extracellular solute-binding protein family 1 [K02012]
- Rpic_3214: extracellular solute-binding protein family 1 [K02012]
- Rpic_4473: 2-aminoethylphosphonate ABC transport system, 1-aminoethylphosphonate-binding protein component [K02012]
- Rpic_3215: binding-protein-dependent transport systems inner membrane component [K02011]
- Rpic_4475: 2-aminoethylphosphonate ABC transport system, permease protein [K02011]
- Rpic_3216: ABC transporter related [K02010; EC 7.2.2.7]
- Rpic_4476: 2-aminoethylphosphonate ABC transport system, ATP-binding protein component [K02010; EC 7.2.2.7]
- Rpic_2784: Substrate-binding region of ABC-type glycine betaine transport system [K05845, K05846]
- Rpic_3236: toluene tolerance family protein [K07323]
- Rpic_0170: Mammalian cell entry related domain protein [K02067]
- Rpic_3238: Mammalian cell entry related domain protein [K02067]
- Rpic_0168: protein of unknown function DUF140 [K02066]
- Rpic_3239: protein of unknown function DUF140 [K02066]
- Rpic_3235: putative signal peptide protein [K07122]
- Rpic_0169: ABC transporter related [K02065]
- Rpic_3240: ABC transporter related [K02065]
- Rpic_2379: basic membrane lipoprotein [K07335]
- Rpic_2377: inner-membrane translocator [K23535]
- Rpic_2378: inner-membrane translocator [K23536]
- Rpic_2376: ABC transporter related [K23537]
- Rpic_0882: periplasmic binding protein/LacI transcriptional regulator [K10439]
- Rpic_0880: Monosaccharide-transporting ATPase [K10440]
- Rpic_0881: ABC transporter related [K10441; EC 7.5.2.7]
- Rpic_2997: Monosaccharide-transporting ATPase [K10537]
- Rpic_3008: Monosaccharide-transporting ATPase [K10537]
- Rpic_2995: Monosaccharide-transporting ATPase [K10538]
- Rpic_3010: Monosaccharide-transporting ATPase [K10538]
- Rpic_2996: ABC transporter related [K10539; EC 7.5.2.12]
- Rpic_3009: ABC transporter related [K10539; EC 7.5.2.12]
- Rpic_4095: periplasmic binding protein/LacI transcriptional regulator [K23508]
- Rpic_4097: Monosaccharide-transporting ATPase [K23509]
- Rpic_4098: Monosaccharide-transporting ATPase [K23509]
- Rpic_4096: ABC transporter related [K10820; EC 7.5.2.9]
- Rpic_4074: D-xylose ABC transporter, periplasmic substrate-binding protein [K10543]
- Rpic_4913: D-xylose ABC transporter, periplasmic substrate-binding protein [K10543]
- Rpic_4076: Monosaccharide-transporting ATPase [K10544]
- Rpic_4915: Monosaccharide-transporting ATPase [K10544]
- Rpic_4075: D-xylose ABC transporter, ATPase subunit [K10545; EC 7.5.2.10]
- Rpic_4914: D-xylose ABC transporter, ATPase subunit [K10545; EC 7.5.2.10]
- Rpic_3333: conserved hypothetical signal peptide protein [K17321]
- Rpic_3330: binding-protein-dependent transport systems inner membrane component [K17322]
- Rpic_3331: binding-protein-dependent transport systems inner membrane component [K17323]
- Rpic_3328: ABC transporter related [K17324]
- Rpic_3329: ABC transporter related [K17325]
- Rpic_1092: extracellular solute-binding protein family 1 [K05813]
- Rpic_1093: binding-protein-dependent transport systems inner membrane component [K05814]
- Rpic_1094: binding-protein-dependent transport systems inner membrane component [K05815]
- Rpic_1095: ABC transporter related [K05816; EC 7.6.2.10]
- Rpic_2026: phosphate ABC transporter, periplasmic phosphate-binding protein [K02040]
- Rpic_3505: phosphate ABC transporter, periplasmic phosphate-binding protein [K02040]
- Rpic_2025: phosphate ABC transporter, inner membrane subunit PstC [K02037]
- Rpic_2024: phosphate ABC transporter, inner membrane subunit PstA [K02038]
- Rpic_2023: phosphate ABC transporter, ATPase subunit [K02036; EC 7.3.2.1]
- Rpic_0357: extracellular solute-binding protein family 3 [K10001]
- Rpic_1475: extracellular solute-binding protein family 3 [K10001]
- Rpic_2466: extracellular solute-binding protein family 3 [K10001]
- Rpic_3666: extracellular solute-binding protein family 3 [K10001]
- Rpic_0359: polar amino acid ABC transporter, inner membrane subunit [K10002]
- Rpic_0358: polar amino acid ABC transporter, inner membrane subunit [K10003]
- Rpic_0360: ABC transporter related [K10004; EC 7.4.2.1]
- Rpic_0158: Extracellular ligand-binding receptor [K01999]
- Rpic_0515: Extracellular ligand-binding receptor [K01999]
- Rpic_1454: putative Leu/Ile/Val-binding precursor signal peptide protein [K01999]
- Rpic_2221: putative transporter signal peptide protein [K01999]
- Rpic_2414: extracellular ligand-binding receptor [K01999]
- Rpic_2449: Extracellular ligand-binding receptor [K01999]
- Rpic_2692: putative amino acid-binding periplasmic (PBP) ABC transporter protein [K01999]
- Rpic_2709: Extracellular ligand-binding receptor [K01999]
- Rpic_3495: Extracellular ligand-binding receptor [K01999]
- Rpic_3525: Extracellular ligand-binding receptor [K01999]
- Rpic_3537: putative substrate-binding periplasmic (PBP) ABC transporter protein [K01999]
- Rpic_3793: Extracellular ligand-binding receptor [K01999]
- Rpic_4699: Extracellular ligand-binding receptor [K01999]
- Rpic_4908: branched-chain amino acid ABC transporter, periplasmic amino acid-binding protein [K01999]
- Rpic_1453: inner-membrane translocator [K01997]
- Rpic_2453: inner-membrane translocator [K01997]
- Rpic_2708: inner-membrane translocator [K01997]
- Rpic_3536: inner-membrane translocator [K01997]
- Rpic_3794: inner-membrane translocator [K01997]
- Rpic_4526: inner-membrane translocator [K01997]
- Rpic_4907: inner-membrane translocator [K01997]
- Rpic_1452: inner-membrane translocator [K01998]
- Rpic_2452: inner-membrane translocator [K01998]
- Rpic_2707: inner-membrane translocator [K01998]
- Rpic_3535: inner-membrane translocator [K01998]
- Rpic_3795: inner-membrane translocator [K01998]
- Rpic_4525: ABC transporter related [K01995, K01998]
- Rpic_4906: inner-membrane translocator [K01998]
- Rpic_1451: ABC transporter related [K01995]
- Rpic_2451: ABC transporter related [K01995]
- Rpic_2706: ABC transporter related [K01995]
- Rpic_3539: ABC transporter related [K01995]
- Rpic_3796: ABC transporter related [K01995]
- Rpic_4905: ABC transporter related [K01995]
- Rpic_1450: ABC transporter related [K01996]
- Rpic_2450: ABC transporter related [K01996]
- Rpic_2705: ABC transporter related [K01996]
- Rpic_3538: ABC transporter related [K01996]
- Rpic_3797: ABC transporter related [K01996]
- Rpic_4524: ABC transporter related [K01996]
- Rpic_4904: ABC transporter related [K01996]
- Rpic_0792: lipoprotein, YaeC family [K02073]
- Rpic_3593: lipoprotein, YaeC family [K02073]
- Rpic_0791: binding-protein-dependent transport systems inner membrane component [K02072]
- Rpic_0790: ABC transporter related [K02071]
- Rpic_2193: urea ABC transporter, urea binding protein [K11959]
- Rpic_2192: urea ABC transporter, permease protein UrtB [K11960]
- Rpic_2191: urea ABC transporter, permease protein UrtC [K11961]
- Rpic_2190: urea ABC transporter, ATP-binding protein UrtD [K11962]
- Rpic_2189: urea ABC transporter, ATP-binding protein UrtE [K11963]
- Rpic_1253: extracellular solute-binding protein family 5 [K13889]
- Rpic_1254: binding-protein-dependent transport systems inner membrane component [K13890]
- Rpic_1255: binding-protein-dependent transport systems inner membrane component [K13891]
- Rpic_1252: oligopeptide/dipeptide ABC transporter, ATPase subunit [K13892]
- Rpic_1014: extracellular solute-binding protein family 5 [K13893]
- Rpic_1015: binding-protein-dependent transport systems inner membrane component [K13894]
- Rpic_1016: binding-protein-dependent transport systems inner membrane component [K13895]
- Rpic_1017: ABC transporter related [K13896]
- Rpic_1150: WcbD [K10107]
- Rpic_1151: ABC-2 type transporter [K09688]
- Rpic_1152: ABC transporter related [K09689; EC 7.6.2.12]
- Rpic_2129: ABC-2 type transporter, NodJ family [K09694]
- Rpic_2128: nodulation ABC transporter NodI [K09695]
- Rpic_0960: lipoprotein releasing system, transmembrane protein, LolC/E family [K09808]
- Rpic_1691: protein of unknown function DUF214 [K09808]
- Rpic_0961: lipoprotein releasing system, ATP-binding protein [K09810; EC 7.6.2.-]
- Rpic_2850: hypothetical protein [K02196]
- Rpic_2849: heme exporter protein CcmC [K02195]
- Rpic_2848: heme exporter protein CcmB [K02194]
- Rpic_2847: heme exporter protein CcmA [K02193; EC 7.6.2.5]
- Rpic_2680: permease YjgP/YjgQ family protein [K07091]
- Rpic_2681: permease YjgP/YjgQ family protein [K11720]
- Rpic_0264: ABC transporter related [K06861; EC 7.5.2.5]
- Rpic_4063: putative NosY transmembrane protein [K19341]
- Rpic_4062: ABC transporter related [K19340]
- Rpic_2397: lipid A ABC exporter, fused ATPase and inner membrane subunits MsbA [K11085; EC 7.5.2.6]
- Rpic_0354: ABC transporter related [K24821]
- Rpic_0836: ABC transporter related [K18893]
- Rpic_0331: ABC transporter domain protein [K02471]

The pathway described above: ABC transporters - Ralstonia pickettii 12J
KEGG pathway rpi02010
Class: Environmental Information Processing > Membrane transport
